Sulfur metabolism in Agrobacterium sp. (strain H13-3)
Subsystem of Path2Models BMID000000141039, a genome-scale metabolic model of Agrobacterium sp. (strain H13-3). It holds 15 reactions and 30 genes.
The model assigns no subsystems; reactions are grouped by the KEGG pathway of their KEGG reaction, so a group may be only a fragment of its pathway. Arrows are two-way because the pipeline did not curate directions.

1. O3-acetyl-L-serine:hydrogen-sulfide 2-amino-2-carboxyethyltransferase (MNXR30965_i), EC 2.5.1.47, 2.5.1.49, 2.5.1.65, 4.2.99.8
   acetate + L-cysteine zwitterion <-> O-acetyl-L-serine zwitterion + hydrogen sulfide  (intracellular)
   Genes: AGROH133_03462 or AGROH133_05487 or MetaCyc_GH59_301_MONOMER or MetaCyc_GH59_1145_MONOMER
   KEGG R00897

2. acetyl-CoA:L-serine O-acetyltransferase (MNXR4808_i), EC 2.3.1.30
   CoA + O-acetyl-L-serine zwitterion <-> acetyl-CoA(4-) + L-serine  (intracellular)
   Genes: AGROH133_06359 or MetaCyc_GH59_1538_MONOMER
   KEGG R00586

3. O4-succinyl-L-homoserine:hydrogen sulfide S-(3-amino-3-carboxypropyl)transferase (MNXR32404_i), EC 2.5.1.-, 2.5.1.48, 4.2.99.9
   O-succinyl-L-homoserinate(1-) + hydrogen sulfide <-> homocysteine zwitterion + succinate(2-)  (intracellular)
   Genes: AGROH133_03713 or MetaCyc_GH59_422_MONOMER
   KEGG R01288

4. hydrogen-sulfide:NADP+ oxidoreductase (MNXR32737_i), EC 1.8.1.2, 1.8.2.2
   3 H2O + 3 NADP(+) + hydrogen sulfide <-> 3 H(+) + 3 NADPH + HSO(3)(-)  (intracellular)
   Genes: AGROH133_03082 or AGROH133_05967 or MetaCyc_GH59_1949_MONOMER or MetaCyc_GH59_142_MONOMER or MetaCyc_GH59_1356_MONOMER
   KEGG R00858

5. adenosine 3',5'-bisphosphate,sulfite:oxidized-thioredoxin oxidoreductase (3'-phosphoadenosine-5'-phosphosulfate -forming) (MNXR4102_i), EC 1.8.4.8
   H(+) + thioredoxin disulfide + adenosine 3',5'-bisphosphate + HSO(3)(-) <-> thioredoxin + 3'-phosphoadenosine-5'-phosphosulfate  (intracellular)
   Genes: AGROH133_04513 or MetaCyc_GH59_1949_MONOMER or MetaCyc_GH59_760_MONOMER
   KEGG R02021

6. 3'-Phospho-5'-adenylyl sulfate 3'-phosphohydrolase (MNXR966_i), EC 3.1.3.7
   H2O + 3'-phosphoadenosine-5'-phosphosulfate <-> adenosine 5'-phosphosulfate + phosphate  (intracellular)
   Genes: AGROH133_08288
   KEGG R00508

7. ATP:sulfate adenylyltransferase (MNXR4764_i), EC 2.7.7.4
   H(+) + ATP + sulfate <-> diphosphate(3-) + adenosine 5'-phosphosulfate  (intracellular)
   Genes: AGROH133_04511 or AGROH133_04512 or MetaCyc_GH59_758_MONOMER or MetaCyc_GH59_759_MONOMER
   KEGG R00529

8. ATP:adenylylsulfate 3'-phosphotransferase (MNXR513_i), EC 2.7.1.25
   H(+) + 3'-phosphoadenosine-5'-phosphosulfate + ADP <-> adenosine 5'-phosphosulfate + ATP  (intracellular)
   Genes: AGROH133_08288 or MetaCyc_GH59_758_MONOMER
   KEGG R00509

9. ADP:sulfate adenylyltransferase (MNXR4859_i), EC 2.7.7.5
   H(+) + sulfate + ADP <-> adenosine 5'-phosphosulfate + phosphate  (intracellular)
   Genes: AGROH133_04511 or AGROH133_04512
   KEGG R00530

10. Adenylylsulfate sulfohydrolase (MNXR5457_i), EC 3.6.2.1
   H2O + adenosine 5'-phosphosulfate <-> 2 H(+) + AMP + sulfate  (intracellular)
   Genes: AGROH133_04511 or AGROH133_04512
   KEGG R00531

11. Hydrogen-sulfide:ferredoxin oxidoreductase (MNXR56739_i), EC 1.8.7.1
   8 H(+) + 3 reduced ferredoxin + HSO(3)(-) <-> 3 oxidized ferredoxin + 3 H2O + hydrogen sulfide  (intracellular)
   Genes: AGROH133_03082 or AGROH133_05967 or MetaCyc_GH59_1949_MONOMER
   KEGG R00859

12. hydrogen-sulfide:acceptor oxidoreductase (MNXR56720_i), EC 1.8.99.1
   3 H2O + hydrogen sulfide + an oxidized electron acceptor <-> 6 H(+) + AH2 + HSO(3)(-)  (intracellular)
   Genes: AGROH133_03082 or AGROH133_05967 or MetaCyc_GH59_1949_MONOMER
   KEGG R00861

13. thiosulfate:cyanide sulfurtranserase (MNXR1326_i), EC 2.8.1.1
   H(+) + hydrogen cyanide + trioxidosulfanidosulfate(1-) <-> H(+) + isothiocyanic acid + HSO(3)(-)  (intracellular)
   Genes: MetaCyc_GH59_1143_MONOMER
   KEGG R01931

14. alkanesulfonate, reduced-FMN:oxygen oxidoreductase (MNXR60372_i), EC 1.14.14.5
   2 H(+) + H2O + aldehyde + flavin mononucleotide + HSO(3)(-) <-> FMNH2 + dioxygen + an alkanesulfonate  (intracellular)
   Genes: MetaCyc_GH59_3278_MONOMER or MetaCyc_GH59_3470_MONOMER or MetaCyc_GH59_3580_MONOMER or MetaCyc_GH59_3654_MONOMER or MetaCyc_GH59_3657_MONOMER or MetaCyc_GH59_3673_MONOMER or MetaCyc_GH59_4136_MONOMER or MetaCyc_GH59_4137_MONOMER
   KEGG R07210

15. Succinyl-CoA:L-homoserine O-succinyltransferase (MNXR3051_i), EC 2.3.1.46
   CoA + O-succinyl-L-homoserinate(1-) <-> L-homoserine zwitterion + succinyl-CoA(5-)  (intracellular)
   Genes: AGROH133_09083
   KEGG R01777